One subsystem of Variovorax_CF313_pacbio.gbk_genome_proteins_newids (pranjan77/syncom_tests), a genome-scale metabolic model of an organism or community that the file does not name: 13 reactions and 5 genes.
The model file names no subsystems; reactions are grouped by the subsystem or pathway that their identifiers have in BiGG, VMH, KEGG or MetaCyc, so a group may be only a fragment of its pathway.

- 3 hydroxydecanoic acid + ATP + CoA → (R)-Hydroxydecanoyl-CoA + AMP + Diphosphate in the cytosol. R 3 Hydroxyacid Acyl CoA Synthetase  C100, encoded by Variovorax_CF313_pacbio_PROKKA_05602.
- (R)-Hydroxydecanoyl-CoA ⇌ Trans-Dec-2-enoyl-CoA + H2O in the cytosol. 3 hydroxyacyl Coa dehydratase   3R  3 hydroxydecanoyl CoA, encoded by Variovorax_CF313_pacbio_PROKKA_05271.
- 3-Oxodecanoyl-CoA + H+ + NADPH ⇌ (R)-Hydroxydecanoyl-CoA + NADP+ in the cytosol. 3R  3 Hydroxyacyl CoANADP oxidoreductase (EC 1.1.1.36), encoded by Variovorax_CF313_pacbio_PROKKA_02827. MetaNetX MNXR104020.
- 3 Hydroxyhexadecanoyl CoA ⇌ H2O + Trans-Hexadec-2-enoyl-CoA in the cytosol. 3 hydroxyacyl Coa dehydratase   3R  3 hydroxyhexadecanoyl CoA, encoded by Variovorax_CF313_pacbio_PROKKA_05271.
- 3 Hydroxyhexadecanoyl CoA + H2O → 3 Hydroxyhexadecanoic acid + CoA + H+ in the cytosol. R hydroxy acyl CoA thioesterase  C160, encoded by Variovorax_CF313_pacbio_PROKKA_00967.
- 3-Oxododecanoyl-CoA + H+ + NADPH ⇌ (R)-3-Hydroxydodecanoyl-CoA + NADP+ in the cytosol. R  Hydroxyacyl CoANADP oxidoreductase, encoded by Variovorax_CF313_pacbio_PROKKA_02827. Rhea 45848, 45849; MetaNetX MNXR104021.
- (R)-3-Hydroxydodecanoyl-CoA ⇌ Trans-Dodec-2-enoyl-CoA + H2O in the cytosol. 3 hydroxyacyl Coa dehydratase   3R  3 hydroxydodecanoyl CoA, encoded by Variovorax_CF313_pacbio_PROKKA_05271.
- 3-Oxotetradecanoyl-CoA + H+ + NADPH ⇌ (R)-3-hydroxytetradecanoyl-coa + NADP+ in the cytosol. 3R  3 Hydroxyacyl CoANADP oxidoreductase (EC 1.1.1.36), encoded by Variovorax_CF313_pacbio_PROKKA_02827. MetaNetX MNXR104022.
- (R)-3-hydroxytetradecanoyl-coa ⇌ H2O + Trans-Tetradec-2-enoyl-CoA in the cytosol. 3 hydroxyacyl Coa dehydratase   3R  3 hydroxytetradecanoyl CoA, encoded by Variovorax_CF313_pacbio_PROKKA_05271.
- 3-Oxohexanoyl-CoA + H+ + NADPH ⇌ (R)-Hydroxyhexanoyl-CoA + NADP+ in the cytosol. 3R  3 Hydroxyacyl CoANADP oxidoreductase (EC 1.1.1.36), encoded by Variovorax_CF313_pacbio_PROKKA_02827. MetaNetX MNXR104023.
- (R)-Hydroxyhexanoyl-CoA ⇌ H2O + Trans-Hex-2-enoyl-CoA in the cytosol. 3 hydroxyacyl Coa dehydratase   3R  3 hydroxyhexanoyl CoA, encoded by Variovorax_CF313_pacbio_PROKKA_05039 or Variovorax_CF313_pacbio_PROKKA_05271.
- 3-Oxooctanoyl-CoA + H+ + NADPH ⇌ (R)-Hydroxyoctanoyl-CoA + NADP+ in the cytosol. 3R  3 Hydroxyacyl CoANADP oxidoreductase (EC 1.1.1.36), encoded by Variovorax_CF313_pacbio_PROKKA_02827. MetaNetX MNXR104024.
- (R)-Hydroxyoctanoyl-CoA ⇌ H2O + Trans-Oct-2-enoyl-CoA in the cytosol. 3 hydroxyacyl Coa dehydratase   3R  3 hydroxyoctanoyl CoA, encoded by Variovorax_CF313_pacbio_PROKKA_05039 or Variovorax_CF313_pacbio_PROKKA_05271.

Subsystem: PHAs Metabolism